Pyruvate metabolism II: acetyl-CoA, acetogenesis from pyruvate in Bordetella pertussis Tohama I
Subsystem of Bordetella pertussis Tohama I SEED model (ModelSEED/ProjectNotebooks), a genome-scale metabolic model of Bordetella pertussis Tohama I. It holds 3 reactions and 6 genes.

reaction | equation | compartment | EC | gene rule | PMID
2-(alpha-Hydroxyethyl)thiamine diphosphate:lipoamide | Lipoamide + 2-Hydroxyethyl-ThPP ⇌ TPP + S-Acetyldihydrolipoamide | cytosol | 1.2.4.1 | peg.865 or peg.978 | -
acetyl-CoA:enzyme N6-(dihydrolipoyl)lysine S-acetyltransferase | Acetyl-CoA + Dihydrolipoamide ⇌ CoA + S-Acetyldihydrolipoamide | cytosol | 2.3.1.12 | peg.866 | -
Acetaldehyde:NAD+ oxidoreductase | H2O + NAD + Acetaldehyde → NADH + Acetate + 2 H+ | cytosol | 1.2.1.3 | peg.1883 or peg.2015 or peg.3612 | -

Genes: peg.865, peg.978, peg.866, peg.1883, peg.2015, peg.3612